Path2Models BMID000000140741: Phenylalanine metabolism
Organism: Dehalococcoides sp. (strain CBDB1)
7 reactions and 8 genes.
The model assigns no subsystems; reactions are grouped by the KEGG pathway of their KEGG reaction, so a group may be only a fragment of its pathway. Arrows are two-way because the pipeline did not curate directions.

1. Phenylacetate:CoA ligase (MNXR4073_i), EC 6.2.1.-, 6.2.1.30
   diphosphate(3-) + AMP + phenylacetyl-CoA(4-) <-> CoA + ATP + phenylacetate  (intracellular)
   Genes: cbdb_A894 or cbdb_A988 or MetaCyc_GJXW_856_MONOMER
   KEGG R02539

2. R09840 (MNXR19042_i), EC 3.1.2.-
   H2O + phenylacetyl-CoA(4-) <-> H(+) + CoA + phenylacetate  (intracellular)
   Genes: cbdb_A891
   KEGG R09840

3. L-Phenylalanine:2-oxoglutarate aminotransferase (MNXR32168_i), EC 2.6.1.1, 2.6.1.24, 2.6.1.42, 2.6.1.5, 2.6.1.57, 2.6.1.58, 2.6.1.60, 2.6.1.7, 2.6.1.9
   2-oxoglutarate + L-phenylalanine <-> keto-phenylpyruvate + L-glutamate  (intracellular)
   Genes: cbdb_A639 or cbdb_A825 or MetaCyc_GJXW_611_MONOMER or MetaCyc_GJXW_1107_MONOMER
   KEGG R00694

4. L-phenylalanine:NAD+ oxidoreductase (deaminating) (MNXR7121_i), EC 1.4.1.20, 1.4.1.9
   H2O + NAD(+) + L-phenylalanine <-> H(+) + NADH(2-) + NH4(+) + keto-phenylpyruvate  (intracellular)
   Genes: cbdb_A639 or cbdb_A825
   KEGG R00688

5. acetaldehyde:NAD+ oxidoreductase (CoA-acetylating) (MNXR353_i), EC 1.2.1.10
   H(+) + NADH(2-) + acetyl-CoA(4-) <-> CoA + acetaldehyde + NAD(+)  (intracellular)
   KEGG R00228

6. L-Phenylalanine:oxygen oxidoreductase (deaminating) (MNXR10200_i), EC 1.4.3.2
   H2O + dioxygen + L-phenylalanine <-> NH4(+) + keto-phenylpyruvate + hydrogen peroxide  (intracellular)
   Genes: cbdb_A639 or cbdb_A825
   KEGG R00689

7. L-phenylalanine:pyruvate aminotransferase (MNXR8072_i), EC 2.6.1.58
   pyruvate + L-phenylalanine <-> keto-phenylpyruvate + L-alanine zwitterion  (intracellular)
   Genes: cbdb_A639 or cbdb_A825
   KEGG R00692